One subsystem of model_thermofilum_v4 (SophiaSantos/DesignOptimizationMicrobialCommunities), a genome-scale metabolic model of an organism or community that the file does not name: 26 reactions and 20 genes.

- Diphosphate + Orotidine 5'-phosphate <=> Orotate + 5-Phospho-alpha-D-ribose 1-diphosphate in the cytoplasmic. Orotidine 5'-phosphate + Diphosphate <=> Orotate + 5-Phospho-alpha-D-ribose 1-diphosphate (EC 2.4.2.10), encoded by N186_RS06770.
- NAD+ + (S)-Dihydroorotate <=> Orotate + NADH + H+ in the cytoplasmic. (S)-Dihydroorotate + NAD+ <=> Orotate + H+ + NADH (EC 2.4.1.373), no gene assigned.
- UDP + ATP <=> ADP + UTP in the cytoplasmic. ATP + UDP <=> ADP + UTP (EC 2.7.4.6), no gene assigned.
- L-Glutamine + UTP + ATP + H2O => CTP + ADP + Orthophosphate + L-Glutamate in the cytoplasmic. ATP + UTP + L-Glutamine + H2O => ADP + Orthophosphate + CTP + L-Glutamate (EC 6.3.4.2), encoded by N186_RS03295 or N186_RS06805.
- CTP + H2O <=> UTP + Ammonia in the cytoplasmic. CTP + H2O <=> UTP + Ammonia (EC 3.5.4.13), encoded by N186_RS01580.
- UTP + Ammonia + ATP => CTP + ADP + Orthophosphate in the cytoplasmic. ATP + UTP + Ammonia => ADP + Orthophosphate + CTP (EC 6.3.4.2), encoded by N186_RS06805 or N186_RS03295.
- CTP + Thioredoxin <=> dCTP + Thioredoxin disulfide + H2O in the cytoplasmic. Thioredoxin + CTP <=> Thioredoxin disulfide + H2O + dCTP (EC 1.17.4.2), encoded by N186_RS02595.
- dUTP + Thioredoxin disulfide + H2O <=> UTP + Thioredoxin in the cytoplasmic. dUTP + Thioredoxin disulfide + H2O <=> UTP + Thioredoxin (EC 1.4.1.12), no gene assigned.
- dCTP + H2O <=> dUTP + Ammonia in the cytoplasmic. dCTP + H2O <=> dUTP + Ammonia (EC 3.5.4.13), encoded by N186_RS01580.
- dUTP + H2O => dUMP + Diphosphate in the cytoplasmic. dUTP + H2O => dUMP + Diphosphate (EC 3.6.1.23), no gene assigned.
- dUMP + H2O <=> Deoxyuridine + Orthophosphate in the cytoplasmic. dUMP + H2O <=> Deoxyuridine + Orthophosphate (EC 3.1.3.89, 3.1.3.5), encoded by N186_RS00670 or N186_RS01590.
- Deoxyuridine + Orthophosphate <=> 2-Deoxy-D-ribose 1-phosphate + Uracil in the cytoplasmic. Deoxyuridine + Orthophosphate <=> Uracil + 2-Deoxy-D-ribose 1-phosphate (EC 2.4.2.1, 2.4.2.2, 2.4.2.3, 2.4.2.4), encoded by N186_RS01195 or N186_RS01505 or N186_RS07405 or N186_RS09100 or N186_RS01205 or N186_RS08730.
- Uridine + Orthophosphate <=> alpha-D-Ribose 1-phosphate + Uracil in the cytoplasmic. Uridine + Orthophosphate <=> Uracil + alpha-D-Ribose 1-phosphate (EC 2.4.2.2, 2.4.2.3), encoded by N186_RS08730 or N186_RS09100.
- 2-Deoxy-D-ribose 1-phosphate + Thymine => Thymidine + Orthophosphate in the cytoplasmic. Thymine + 2-Deoxy-D-ribose 1-phosphate => Orthophosphate + Thymidine (EC 1.14.11.64), no gene assigned.
- Thymidine + Orthophosphate => dTMP + H2O in the cytoplasmic. Orthophosphate + Thymidine => dTMP + H2O (EC 3.1.3.89, 3.1.3.5), encoded by N186_RS00670 or N186_RS01590.
- 5,10-Methylenetetrahydrofolate + dUMP + NADPH + H+ <=> dTMP + Tetrahydrofolate + NADP+ in the cytoplasmic. 5,10-Methylenetetrahydrofolate + dUMP + NADPH + H+ <=> Tetrahydrofolate + dTMP + NADP+ (EC 2.1.1.148), no gene assigned.
- dTMP + ATP <=> ADP + dTDP in the cytoplasmic. ATP + dTMP <=> ADP + dTDP (EC 2.7.4.9, 2.7.4.12), encoded by N186_RS06270.
- ATP + dTDP <=> dTTP + ADP in the cytoplasmic. ATP + dTDP <=> ADP + dTTP (EC 2.7.4.6), no gene assigned.
- dUMP + 5,10-Methylenetetrahydrofolate => dTMP + Dihydrofolate in the cytoplasmic. dUMP + 5,10-Methylenetetrahydrofolate => dTMP + Dihydrofolate (EC 2.1.1.45), no gene assigned.
- L-Glutamine + 2 ATP + H2O + HCO3- + H+ => 2 ADP + Orthophosphate + L-Glutamate + Carbamoyl phosphate in the cytoplasmic. 2 ATP + H2O + L-Glutamine + H+ + HCO3- => Orthophosphate + 2 ADP + L-Glutamate + Carbamoyl phosphate (EC 6.3.5.5), no gene assigned.
- L-Aspartate + Carbamoyl phosphate => N-Carbamoyl-L-aspartate + Orthophosphate in the cytoplasmic. Carbamoyl phosphate + L-Aspartate => Orthophosphate + N-Carbamoyl-L-aspartate (EC 2.1.3.2), encoded by N186_RS01340.
- N-Carbamoyl-L-aspartate <=> H2O + (S)-Dihydroorotate in the cytoplasmic. N-Carbamoyl-L-aspartate <=> (S)-Dihydroorotate + H2O (EC 3.5.2.3), encoded by N186_RS06785.
- Orotidine 5'-phosphate => CO2 + UMP in the cytoplasmic. Orotidine 5'-phosphate => UMP + CO2 (EC 4.1.1.23), encoded by N186_RS06765.
- ATP + UMP <=> UDP + ADP in the cytoplasmic. ATP + UMP <=> ADP + UDP (EC 2.7.4.4, 2.7.4.22, 2.7.4.14), encoded by N186_RS03445.
- UMP + H2O <=> Uridine + Orthophosphate in the cytoplasmic. UMP + H2O <=> Uridine + Orthophosphate (EC 3.1.3.5), encoded by N186_RS01590.
- Diphosphate + UMP => Uracil + 5-Phospho-alpha-D-ribose 1-diphosphate in the cytoplasmic. Uracil + 5-Phospho-alpha-D-ribose 1-diphosphate => UMP + Diphosphate (EC 2.4.2.9), encoded by N186_RS08360 or N186_RS00455.

Subsystem: Pyrimidine metabolism